ABC transporters - Propionibacterium freudenreichii subsp. freudenreichii DSM 20271
KEGG pathway pfre02010
Organism: Propionibacterium freudenreichii subsp. freudenreichii DSM 20271 (Prokaryotes > Bacteria > Actinomycetota > Propionibacterium)
Derived from the reference map by orthology, which does not show that the pathway is active here.
Class: Environmental Information Processing > Membrane transport

The ATP-binding cassette (ABC) transporters form one of the largest known protein families, and are widespread in bacteria, archaea, and eukaryotes. They couple ATP hydrolysis to active transport of a wide variety of substrates such as ions, sugars, lipids, sterols, peptides, proteins, and drugs. The structure of a prokaryotic ABC transporter usually consists of three components; typically two integral membrane proteins each having six transmembrane segments, two peripheral proteins that bind and hydrolyze ATP, and a periplasmic (or lipoprotein) substrate-binding protein. Many of the genes for the three components form operons as in fact observed in many bacterial and archaeal genomes. On the other hand, in a typical eukaryotic ABC transporter, the membrane spanning protein and the ATP-binding protein are fused, forming a multi-domain protein with the membrane-spanning domain (MSD) and the nucleotide-binding domain (NBD).

## Interactions and regulation (reference wiring, genes placed by orthology)
Key: -> activation, -| inhibition, => induced expression, =| repressed expression, --- binding, -+- dissociation, ..> indirect effect, -/- lost interaction, ... state change.
Sulfate/Thiosulfate is linked to the complex of RM25_2028 [cysA] + RM25_2029 [cysW] + RM25_2030 [cysU] (relation type not given)
Orthophosphate is linked to the complex of RM25_1906 [pstB] + RM25_1905 [pstA] + RM25_1904 [pstC] + RM25_1903 [pstS] (relation type not given)
Molybdate is linked to the complex of RM25_2042 [modC] + RM25_2043 [modA] (relation type not given)
L-Glutamate is linked to RM25_0885 [gluA] (relation type not given)
Maltose/Maltodextrin is linked to RM25_1767 [msmX] (relation type not given)
Betaine/Choline/L-Proline is linked to the complex of RM25_0603 [opuA]/RM25_2229 [opuA] + RM25_0602 [opuBD] group (RM25_0602 [opuBD], RM25_0604 [opuBD], RM25_2230 [opuBD], RM25_2231 [opuBD]) + RM25_0605 [opuC]/RM25_1565 [opuC] (relation type not given)
Galactose oligosaccharide/Cyclomaltodextrin/Maltodextrin is linked to RM25_1767 [msmX] (relation type not given)
L-Valine/L-Leucine/L-Isoleucine is linked to the complex of RM25_1092 [livF] + RM25_1091 [livG] + RM25_1090 [livM] + RM25_1089 [livH] + RM25_1088 [livK] (relation type not given)
Melibiose/Raffinose/Isomaltotriose is linked to RM25_1767 [msmX] (relation type not given)
Mannitol/D-Sorbitol is linked to RM25_1767 [msmX] (relation type not given)
D-Methionine is linked to the complex of RM25_0299 [metN] + RM25_0300 [metI] + RM25_0298 [metQ] (relation type not given)
Sucrose/Maltose/alpha,alpha-Trehalose is linked to RM25_1767 [msmX] (relation type not given)
Glutathione is linked to the complex of RM25_0554 [gsiA] + RM25_0555 [gsiD] + RM25_0556 [gsiC]/RM25_2275 [gsiC] + RM25_0553 [gsiB] (relation type not given)
Cellobiose is linked to RM25_1767 [msmX] (relation type not given)
alpha-1,5-L-Arabinobiose/alpha-1,5-L-Arabinotriose/alpha-1,5-L-Arabinotetraose is linked to RM25_1767 [msmX] (relation type not given)
Chitobiose is linked to RM25_1767 [msmX] (relation type not given)
Coelichelin/Fe-enterobactin is linked to the complex of RM25_0243 [fagD] + RM25_0242 [fepD] + RM25_0240 [fepC] + RM25_0241 [fepG] (relation type not given)
D-Glucose/D-Mannose is linked to RM25_1767 [msmX] (relation type not given)
Adenosine/Inosine/Uridine is linked to RM25_0655 [bmpA] (relation type not given)
Zinc cation is linked to the complex of RM25_1255 [znuC] + RM25_1256 [znuB] + RM25_1254 [znuA] (relation type not given)
D-Galactofuranose is linked to the complex of RM25_0623 [ytfQ] + RM25_0624 [ytfR]/RM25_0625 [ytfR] + RM25_0626 [ytfT]/RM25_0627 [ytfT] (relation type not given)
Cobalt ion is linked to the complex of RM25_0423 [cbiQ] + RM25_0425 [cbiM] + RM25_0422 [cbiO] + RM25_0424 [cbiN] (relation type not given)
Nickel is linked to the complex of RM25_0423 [cbiQ] + RM25_0425 [cbiM] + RM25_0422 [cbiO] (relation type not given)
Biotin is linked to the complex of RM25_1305 [bioN] + RM25_1306 [bioM] + RM25_1307 [bioY] (relation type not given)
Biotin is linked to the complex of RM25_0577 [ecfT]/RM25_1926 [ecfT] + RM25_1307 [bioY] (relation type not given)
sn-Glycerol 3-phosphate is linked to the complex of RM25_2241 [ugpE] + RM25_2240 [ugpA] + RM25_2242 [ugpB] (relation type not given)

## Genes
RM25_0180: ABC transporter [K16014]
RM25_0195: Multidrug resistance ABC transporter, ATP-binding/permease protein [K18888]
RM25_0196: Multidrug resistance ABC transporter, ATP-binding/permease protein [K18887]
RM25_0240: Ferric vibriobactin ABC transporter, ATP-binding protein [K23188; EC 7.2.2.17, 7.2.2.-]
RM25_0241: Ferric enterobactin transport system permease protein fepG [K23187]
RM25_0242: Iron-enterobactin transporter membrane protein [K23186]
RM25_0243: Putative iron-siderophore transport system, periplasmic binding protein [K25286]
RM25_0298: NLPA lipoprotein [K02073]
RM25_0299: Methionine import ATP-binding protein MetN 2 [K02071]
RM25_0300: ABC D-methionine transporter, permease component [K02072]
RM25_0422: Cobalt ABC transporter, ATPase subunit [K02006]
RM25_0423: Cobalt ABC transporter, permease protein CbiQ [K02008]
RM25_0424: Cobalt transport protein CbiN [K02009]
RM25_0425: Cobalt transport protein CbiM [K02007]
RM25_0553: Putative extracellular solute-binding dependent transport lipoprotein [K13889]
RM25_0554: Oligopeptide/dipeptide ABC transporter, ATPase subunit [K13892]
RM25_0555: Oligopeptide transport system permease protein OppC [K13891]
RM25_0556: Oligopeptide-transport membrane protein ABC transporter oppB [K13890]
RM25_0577: Cobalt transport protein [K16785]
RM25_0602: ABC transporter, permease protein OpuCB [K05846]
RM25_0603: Osmoprotectant transport ATP-binding protein ABC transporter [K05847; EC 7.6.2.9]
RM25_0604: ProWL [K05846]
RM25_0605: ProXL [K05845]
RM25_0623: ABC transporter periplasmic-binding protein ytfQ [K23508]
RM25_0624: ATP binding protein of ABC transporter [K10820; EC 7.5.2.9]
RM25_0625: YtfR [K10820; EC 7.5.2.9]
RM25_0626: YtfT [K23509]
RM25_0627: ABC transporter, permease protein YjfF [K23509]
RM25_0655: Basic membrane protein [K07335]
RM25_0885: Putative glutamate ABC transporter ATP-binding protein [K10008; EC 7.4.2.1]
RM25_1088: Receptor ligand binding region family protein [K01999]
RM25_1089: ABC transporter membrane-spanning permease-branched chain amino acid transport [K01997]
RM25_1090: Branched-chain amino acid transport system / permease component family protein [K01998]
RM25_1091: High-affinity branched-chain amino acid transport ATP-binding proteinlivG [K01995]
RM25_1092: High-affinity branched-chain amino acid transport ATP-binding proteinlivF [K01996]
RM25_1212: Cell division protein FtsX [K09811]
RM25_1213: Cell division ATP-binding protein FtsE [K09812]
RM25_1254: Metal transport system ABC transporter substrate-binding protein [K09815]
RM25_1255: Zinc uptake system ATP-binding protein zurA [K09817; EC 7.2.2.20]
RM25_1256: Metal transport ABC transporter [K09816]
RM25_1305: Cobalt transport protein [K16783]
RM25_1306: Biotin ABC transport system ATP-binding protein [K16784; EC 7.6.2.-]
RM25_1307: BioY family protein [K03523]
RM25_1565: Putative OSMOPROTECTANT (GLYCINE BETAINE/CARNITINE/CHOLINE/L-PROLINE) BINDING LIPOPROTEIN PROX [K05845]
RM25_1767: ATP binding protein of ABC transporter for sugars [K10112; EC 7.5.2.-]
RM25_1903: Phosphate ABC transporter, phosphate-binding protein PstS [K02040]
RM25_1904: Phosphate ABC transporter, permease protein PstC [K02037]
RM25_1905: Phosphate-transport membrane ABC transporter pstA1 [K02038]
RM25_1906: Phosphate-transport ATP-binding protein ABC transporter phoT [K02036; EC 7.3.2.1]
RM25_1926: Cobalt transport protein CbiQ [K16785]
RM25_2028: Sulfate/thiosulfate ABC transporter, ATP-binding protein CysA [K02045; EC 7.3.2.3]
RM25_2029: Sulfate ABC transporter, permease protein CysW [K02047]
RM25_2030: Sulfate ABC transporter, permease protein CysT [K02046]
RM25_2031: SubI [K23163]
RM25_2042: Molybdate ABC transporter, permease protein [K02017, K02018; EC 7.3.2.5]
RM25_2043: Molybdate ABC transporter, periplasmic molybdate-binding protein [K02020]
RM25_2229: Osmoprotectant proV [K05847; EC 7.6.2.9]
RM25_2230: ABC transporter, permease protein [K05846]
RM25_2231: Osmoprotectant transport integral membrane protein ABC transporter ProZ [K05846]
RM25_2240: Sn-glycerol-3-phosphate transport membrane protein ABC transporter ugpA [K05814]
RM25_2241: Sn-glycerol-3-phosphate transport membrane protein ABC transporter ugpE [K05815]
RM25_2242: Sn-glycerol-3-phosphate-binding periplasmic protein UgpB [K05813]
RM25_2275: Oligopeptide-transport membrane protein ABC transporter oppB [K13890]

## Compounds on the reference map, across all species
Orthophosphate; L-Glutamate; D-Glucose; Heme; Manganese; Glycine; Zinc cation; L-Alanine; L-Lysine; L-Aspartate; Glutathione; Sulfate; L-Arginine; L-Glutamine; L-Serine; Copper; L-Ornithine; L-Phenylalanine; Urea; Nitrite; Sucrose; sn-Glycerol 3-phosphate; D-Fructose; Oligopeptide; Dipeptide; Choline; Glycerol; Biotin; D-Ribose; L-Leucine; Putrescine; L-Histidine; myo-Inositol; N-Acetyl-D-glucosamine; L-Proline; L-Amino acid; D-Mannose; Cobalt ion; D-Xylose; L-Valine; Cellobiose; L-Threonine; Maltose; Adenosine; Lactose; Nitrate; Taurine; Riboflavin; L-Arabinose; HCO3-; Nickel; Inosine; Uridine; Spermidine; Thiosulfate; Deoxyguanosine; D-Galacturonate; Lipopolysaccharide; Thiamine; Xylitol; Guanosine; Mannitol; L-Isoleucine; 5-Aminolevulinate; Pectate; Cytidine; Carnitine; L-Cystine; Raffinose; Erythritol; Deoxyuridine; Deoxyadenosine; Betaine; D-Sorbitol; D-Methionine; Phospholipid; Deoxycytidine; Choline sulfate; Cyclomaltodextrin; alpha,alpha-Trehalose; Orthophosphoric monoester; Hydroxyproline; Inositol 1-phosphate; 4-Trimethylammoniobutanoate; 4-Amino-5-hydroxymethyl-2-methylpyrimidine; Sodium cation; Cyanate; D-Allose; Phthalate; Xylobiose; Bacitracin; Chitobiose; Nopaline; D-Rhamnose; Xanthosine; Lipoprotein; Maltotriose; Maltodextrin; Oleandomycin; Isomaltotriose; Digalacturonate; 2-Aminoethylphosphonate; Galactose oligosaccharide; Methyl beta-D-galactoside; (E)-4-(Trimethylammonio)but-2-enoate; Octopine; Ciprofloxacin; Melibiose; Deoxyinosine; Vitamin B12; Fe(III)hydroxamate; Fe(III)dicitrate; Fe-enterobactin; Molybdate; Norfloxacin; Capsular polysaccharide; Lipo-oligosaccharide; Teichoic acid; Hemine; Sparfloxacin; Moxifloxacin; Polymyxin B; Colistin sulfate; Fe2+; Fe3+; Alkanesulfonate; Coelichelin; AI-2; Mannopine; Nickel(2+); N-Formyl-4-amino-5-aminomethyl-2-methylpyrimidine; alpha-1,5-L-Arabinobiose; alpha-1,5-L-Arabinotriose; alpha-1,5-L-Arabinotetraose; Aldotetraouronic acid; Tungstate; D-Galactofuranose; S-Methyl-L-cysteine; Maltotetraose
